NL_bin_38_pep (JianfengLiu1/Biohydrogen_GEMs_iMeta): Arginine and proline metabolism
Organism: an organism or community that the file does not name
17 reactions and 12 genes.
The model file names no subsystems; reactions are grouped by the subsystem or pathway that their identifiers have in BiGG, VMH, KEGG or MetaCyc, so a group may be only a fragment of its pathway.

1. Acetylornithine deacetylase, EC 3.5.1.14, 3.5.1.16
   N2-Acetyl-L-ornithine + H2O → Acetate + Ornithine  (cytosol)
   Genes: NL_bin_38_GM000110

2. Ornithine carbamoyltransferase, EC 2.1.3.3
   Carbamoyl phosphate + Ornithine ⇌ L-Citrulline + H+ + Phosphate  (cytosol)
   Genes: NL_bin_38_GM000534

3. Argininosuccinate synthase, EC 6.3.4.5
   L-Aspartate + ATP + L-Citrulline → AMP + N(omega)-(L-Arginino)succinate + H+ + Diphosphate  (cytosol)
   Genes: NL_bin_38_GM000698

4. Argininosuccinate lyase, EC 4.3.2.1
   N(omega)-(L-Arginino)succinate ⇌ L-Arginine + Fumarate  (cytosol)
   Genes: NL_bin_38_GM000699

5. Arginine decarboxylase, EC 4.1.1.19
   L-Arginine + H+ → Agmatine + CO2  (cytosol)
   Genes: NL_bin_38_GM001458

6. Agmatinase, EC 3.5.3.11
   Agmatine + H2O → Putrescine + Urea  (cytosol)

7. Ornithine Decarboxylase, EC 4.1.1.17
   H+ + Ornithine → CO2 + Putrescine  (cytosol)
   Genes: NL_bin_38_GM001458

8. Acetylornithine transaminase, EC 2.6.1.11
   N2-Acetyl-L-ornithine + 2-Oxoglutarate ⇌ N-Acetyl-L-glutamate 5-semialdehyde + L-Glutamate  (cytosol)

9. N-acetyl-g-glutamyl-phosphate reductase, EC 1.2.1.38
   N-Acetyl-L-glutamate 5-semialdehyde + NADP+ + Phosphate ⇌ N-Acetyl-L-glutamyl 5-phosphate + H+ + NADPH  (cytosol)
   Genes: NL_bin_38_GM000668

10. N-acetylglutamate synthase, EC 2.3.1.1
   Acetyl-CoA + L-Glutamate → N-Acetyl-L-glutamate + CoA + H+  (cytosol)
   Genes: NL_bin_38_GM000667

11. Acetylglutamate kinase, EC 2.7.2.8
   N-Acetyl-L-glutamate + ATP → N-Acetyl-L-glutamyl 5-phosphate + ADP  (cytosol)
   Genes: NL_bin_38_GM000666

12. Glutamate 5-kinase, EC 2.7.2.11
   ATP + L-Glutamate → ADP + L-Glutamate 5-phosphate  (cytosol)
   Genes: NL_bin_38_GM000587

13. Glutamate-5-semialdehyde dehydrogenase, EC 1.2.1.41
   L-Glutamate 5-phosphate + H+ + NADPH → L-Glutamate 5-semialdehyde + NADP+ + Phosphate  (cytosol)
   Genes: NL_bin_38_GM000588

14. L-glutamate 5-semialdehyde dehydratase (spontaneous)
   L-Glutamate 5-semialdehyde → 1-Pyrroline-5-carboxylate + H2O + H+  (cytosol)
   Genes: none (spontaneous)

15. Pyrroline-5-carboxylate reductase, EC 1.5.1.2
   1-Pyrroline-5-carboxylate + 2 H+ + NADPH → NADP+ + L-Proline  (cytosol)
   Genes: NL_bin_38_GM001433

16. Pyrroline-5-carboxylate reductase(nadh), EC 1.5.1.2, 1.5.99.8
   1-Pyrroline-5-carboxylate + 2 H+ + NADH → NAD+ + L-Proline  (cytosol)
   Genes: NL_bin_38_GM001433

17. Succinate-semialdehyde dehydrogenase (NAD), EC 1.2.1.16, 1.2.1.24
   H2O + NAD+ + Succinic semialdehyde → 2 H+ + NADH + Succinate  (cytosol)
   Genes: NL_bin_38_GM000833